Vancomycin resistance - Hydrogenobaculum sp. HO
KEGG pathway hho01502
Organism: Hydrogenobaculum sp. HO (Prokaryotes > Bacteria > Aquificota > Hydrogenobaculum)
The steps and any description are KEGG's general ones. This genome's genes are matched to them by orthology.
Class: Human Diseases > Drug resistance: antimicrobial

Genes
HydHO_0143: D-alanine--D-alanine ligase [K01921; EC 6.3.2.4]
HydHO_1003: alanine racemase [K01775; EC 5.1.1.1]
HydHO_1345: UDP-N-acetylmuramoyl-tripeptide--D-alanyl-D-alanine ligase [K01929; EC 6.3.2.10]
HydHO_1185: Phospho-N-acetylmuramoyl-pentapeptide-transferase [K01000; EC 2.7.8.13]
HydHO_0214: UDP-N-acetylglucosamine-N-acetylmuramylpentapeptide N-acetylglucosamine transferase [K02563; EC 2.4.1.227]
